Path2Models BMID000000141247: Benzoxazinoid biosynthesis
Organism: Cupriavidus necator (strain ATCC 17699 / H16 / DSM 428 / Stanier 337)
1 reaction and 2 genes.
The model assigns no subsystems; reactions are grouped by the KEGG pathway of their KEGG reaction, so a group may be only a fragment of its pathway. Arrows are two-way because the pipeline did not curate directions.

1. (1S,2R)-1-C-(indol-3-yl)glycerol 3-phosphate D-glyceraldehyde-3-phosphate-lyase (MNXR5141_i), EC 4.1.2.8, 4.2.1.20
   indole + D-glyceraldehyde 3-phosphate <-> (1S,2R)-1-C-(indol-3-yl)glycerol 3-phosphate(2-)  (intracellular)
   Genes: H16_A2612 or MetaCyc_GJUJ_2579_MONOMER

Genes: H16_A2612, MetaCyc_GJUJ_2579_MONOMER